One subsystem of 1290428.3 (emmamglass/PATHGENN), a genome-scale metabolic model of Rickettsia prowazekii str. Breinl: 3 reactions and 2 genes.
The model file names no subsystems; reactions are grouped by the subsystem or pathway that their identifiers have in BiGG, VMH, KEGG or MetaCyc, so a group may be only a fragment of its pathway.
Identifiers like rpr:RP560 are KEGG genes, often of other species, which seem to stand in for this genome's matching genes.

- (6Z,9Z,12Z,15Z,18Z,21Z)-3-Hydroxytetracosahexa-6,9,12,15,18,21- enoyl-CoA ⇌ (2E,6Z,9Z,12Z,15Z,18Z,21Z)-Tetracosahepta-2,6,9,12,15,18,21-enoyl- CoA + H2O in the cytosol. rxn07725 (EC 4.2.1.-), encoded by rpr:RP560.
- (6Z,9Z,12Z,15Z,18Z)-3-Hydroxytetracosapenta-6,9,12,15,18-enoyl-CoA ⇌ (2E,6Z,9Z,12Z,15Z,18Z)-Tetracosahexa-2,6,9,12,15,18-enoyl-CoA + H2O in the cytosol. rxn07741 (EC 4.2.1.-), encoded by rpr:RP560.
- 3-Oxostearoyl-CoA + NADPH + H+ ⇌ 3-Hydroxystearoyl-CoA + NADP in the cytosol. rxn07573 (EC 1.1.1.-), encoded by rpl:H375_7610.

Genes: rpr:RP560, rpl:H375_7610

Subsystem: Biosynthesis of unsaturated fatty acids